Transport [p, m] in Saccharomyces cerevisiae S288C
Subsystem of Model Exported from COBRA Toolbox (hongzhonglu/yeast_GEM_multi_omics_analysis), a genome-scale metabolic model of Saccharomyces cerevisiae S288C. It holds 5 reactions.

- propionyl-CoA (s_4252) <-> propionyl-CoA (s_1382) in the cytoplasm. propionyl-CoA transport, mitochondrial, no gene assigned. added for FA ester pathways (PR #190)
- butanoyl-CoA (s_2884) <-> butanoyl-CoA (s_4215) in the cytoplasm. butyryl-CoA transport, mitochondrial, no gene assigned. added for FA ester pathways (PR #190)
- hexanoyl-CoA (s_2885) <-> hexanoyl-CoA (s_4211) in the cytoplasm. hexanoyl-CoA transport, mitochondrial, no gene assigned. added for FA ester pathways (PR #190)
- octanoyl-CoA (s_1258) <-> octanoyl-CoA (s_4213) in the cytoplasm. octanoyl-CoA transport, mitochondrial, no gene assigned. added for FA ester pathways (PR #190)
- decanoyl-CoA (s_0605) <-> decanoyl-CoA (s_4219) in the cytoplasm. decanoyl-CoA transport, mitochondrial, no gene assigned. added for FA ester pathways (PR #190)